One subsystem of model_tgondii_dss (BioSystemsUM/merlinv4_paper), a genome-scale metabolic model of Toxoplasma gondii ME49: 5 reactions and 4 genes.

1. 2,3,4,5-Tetrahydrodipicolinate + NADP+ + H2O <=> (2S,4S)-4-Hydroxy-2,3,4,5-tetrahydrodipicolinate + NADPH + H+, EC 1.17.1.8
   H2O + 2,3,4,5-Tetrahydrodipicolinate + NADP+ <=> H+ + NADPH + (2S,4S)-4-Hydroxy-2,3,4,5-tetrahydrodipicolinate  (inside)
   Genes: TGME49_243680

2. 2,3,4,5-Tetrahydrodipicolinate + NAD+ + H2O <=> (2S,4S)-4-Hydroxy-2,3,4,5-tetrahydrodipicolinate + NADH + H+, EC 1.17.1.8
   H2O + 2,3,4,5-Tetrahydrodipicolinate + NAD+ <=> H+ + NADH + (2S,4S)-4-Hydroxy-2,3,4,5-tetrahydrodipicolinate  (inside)
   Genes: TGME49_243680

3. L-Aspartate 4-semialdehyde + Pyruvate <=> (2S,4S)-4-Hydroxy-2,3,4,5-tetrahydrodipicolinate + H2O, EC 4.3.3.7
   L-Aspartate 4-semialdehyde + Pyruvate <=> H2O + (2S,4S)-4-Hydroxy-2,3,4,5-tetrahydrodipicolinate  (inside)
   Genes: TGME49_242300

4. ATP + L-Aspartate <=> ADP + 4-Phospho-L-aspartate, EC 2.7.2.4
   L-Aspartate + ATP <=> ADP + 4-Phospho-L-aspartate  (inside)
   Genes: TGME49_227090

5. ATP + Sulfate <=> Diphosphate + Adenylyl sulfate, EC 2.7.7.4
   ATP + Sulfate <=> Diphosphate + Adenylyl sulfate  (inside)
   Genes: TGME49_282230

Genes: TGME49_243680, TGME49_227090, TGME49_282230, TGME49_242300

Subsystem: Monobactam biosynthesis